Metabolic pathways - Weissella sagaensis (part 1 of 2)
KEGG pathway wsa01100
Organism: Weissella sagaensis (Prokaryotes > Bacteria > Bacilli > Weissella)
Derived from the reference map by orthology, which does not show that the pathway is active here.
Only part of this genome's gene assignments is listed here.
Class: Pathway map

## Glycolysis, core module involving three-carbon compounds (module M00002, complete in this genome)
(1) Glycerone phosphate <=> D-Glyceraldehyde 3-phosphate. D-Glyceraldehyde 3-phosphate <=> Glycerone phosphate (R01015, EC 5.3.1.1). Catalysed by triosephosphate isomerase (TIM): tpiA (AB9G37_05055), tpiA (AB9G37_09225).
(2) D-Glyceraldehyde 3-phosphate <=> 3-Phospho-D-glyceroyl phosphate. D-Glyceraldehyde 3-phosphate + Orthophosphate + NAD+ <=> 3-Phospho-D-glyceroyl phosphate + NADH + H+ (R01061, EC 1.2.1.12). Catalysed by glyceraldehyde 3-phosphate dehydrogenase (phosphorylating): gap (AB9G37_04820).
(3) 3-Phospho-D-glyceroyl phosphate <=> 3-Phospho-D-glycerate. ATP + 3-Phospho-D-glycerate <=> ADP + 3-Phospho-D-glyceroyl phosphate (R01512, EC 2.7.2.3). Catalysed by phosphoglycerate kinase: pgk (AB9G37_04815).
(4) 3-Phospho-D-glycerate <=> 2-Phospho-D-glycerate. 2-Phospho-D-glycerate <=> 3-Phospho-D-glycerate (R01518, EC 5.4.2.11). Catalysed by 2,3-bisphosphoglycerate-dependent phosphoglycerate mutase: gpmA (AB9G37_05820).
(5) 2-Phospho-D-glycerate <=> Phosphoenolpyruvate. 2-Phospho-D-glycerate <=> Phosphoenolpyruvate + H2O (R00658, EC 4.2.1.11). Catalysed by enolase 1/2/3: eno (AB9G37_05045).
(6) Phosphoenolpyruvate <=> Pyruvate. ATP + Pyruvate <=> ADP + Phosphoenolpyruvate (R00200, EC 2.7.1.40). Catalysed by pyruvate kinase: pyk (AB9G37_00960).

## Shikimate pathway, phosphoenolpyruvate + erythrose-4P => chorismate (module M00022, complete in this genome)
(1) Phosphoenolpyruvate + D-Erythrose 4-phosphate <=> 2-Dehydro-3-deoxy-D-arabino-heptonate 7-phosphate. Phosphoenolpyruvate + D-Erythrose 4-phosphate + H2O <=> 2-Dehydro-3-deoxy-D-arabino-heptonate 7-phosphate + Orthophosphate (R01826, EC 2.5.1.54). Catalysed by 3-deoxy-7-phosphoheptulonate synthase: aroF (AB9G37_04445).
(2) 2-Dehydro-3-deoxy-D-arabino-heptonate 7-phosphate <=> 3-Dehydroquinate. 2-Dehydro-3-deoxy-D-arabino-heptonate 7-phosphate <=> 3-Dehydroquinate + Orthophosphate (R03083, EC 4.2.3.4). Catalysed by 3-dehydroquinate synthase: aroB (AB9G37_04440).
(3) 3-Dehydroquinate <=> 3-Dehydroshikimate. 3-Dehydroquinate <=> 3-Dehydroshikimate + H2O (R03084, EC 4.2.1.10). Catalysed by 3-dehydroquinate dehydratase I: aroD (AB9G37_04420).
(4) 3-Dehydroshikimate <=> Shikimate. Reaction R02413.
(5) Shikimate <=> Shikimate 3-phosphate. Reaction R02412.
(6) Shikimate 3-phosphate <=> 5-O-(1-Carboxyvinyl)-3-phosphoshikimate. Phosphoenolpyruvate + Shikimate 3-phosphate <=> Orthophosphate + 5-O-(1-Carboxyvinyl)-3-phosphoshikimate (R03460, EC 2.5.1.19). Catalysed by 3-phosphoshikimate 1-carboxyvinyltransferase: aroA (AB9G37_04430).
(7) 5-O-(1-Carboxyvinyl)-3-phosphoshikimate <=> Chorismate. 5-O-(1-Carboxyvinyl)-3-phosphoshikimate <=> Chorismate + Orthophosphate (R01714, EC 4.2.3.5). Catalysed by chorismate synthase: aroC (AB9G37_04435).

## Pentose phosphate pathway, archaea, fructose-6P => ribose-5P (module M00580, complete in this genome)
(1) D-Fructose 6-phosphate <=> D-arabino-Hex-3-ulose 6-phosphate. D-arabino-Hex-3-ulose 6-phosphate <=> D-Fructose 6-phosphate (R05339, EC 5.3.1.27). Catalysed by 6-phospho-3-hexuloisomerase: hxlB (AB9G37_09415), hxlB (AB9G37_09625).
(2) D-arabino-Hex-3-ulose 6-phosphate <=> D-Ribulose 5-phosphate. D-Ribulose 5-phosphate + Formaldehyde <=> D-arabino-Hex-3-ulose 6-phosphate (R05338, EC 4.1.2.43). Catalysed by 3-hexulose-6-phosphate synthase: hxlA (AB9G37_09420), hxlA (AB9G37_09630).
(3) D-Ribulose 5-phosphate <=> D-Ribose 5-phosphate. D-Ribose 5-phosphate <=> D-Ribulose 5-phosphate (R01056, EC 5.3.1.6). Catalysed by ribose 5-phosphate isomerase A: rpiA (AB9G37_04590), rpiA (AB9G37_08125).

## UDP-GlcNAc biosynthesis, prokaryotes, Fru-6P => UDP-GlcNAc (module M00909, complete in this genome)
(1) D-Fructose 6-phosphate <=> D-Glucosamine 6-phosphate. L-Glutamine + D-Fructose 6-phosphate <=> L-Glutamate + D-Glucosamine 6-phosphate (R00768, EC 2.6.1.16). Catalysed by glutamine---fructose-6-phosphate transaminase (isomerizing): glmS (AB9G37_03745).
(2) D-Glucosamine 6-phosphate <=> alpha-D-Glucosamine 1-phosphate. Reaction R02060.
(3) alpha-D-Glucosamine 1-phosphate <=> N-Acetyl-alpha-D-glucosamine 1-phosphate. Acetyl-CoA + alpha-D-Glucosamine 1-phosphate <=> CoA + N-Acetyl-alpha-D-glucosamine 1-phosphate (R05332, EC 2.3.1.157). Catalysed by bifunctional UDP-N-acetylglucosamine pyrophosphorylase / glucosamine-1-phosphate N-acetyltransferase: glmU (AB9G37_06100).
(4) N-Acetyl-alpha-D-glucosamine 1-phosphate <=> UDP-N-acetyl-alpha-D-glucosamine. UTP + N-Acetyl-alpha-D-glucosamine 1-phosphate <=> Diphosphate + UDP-N-acetyl-alpha-D-glucosamine (R00416, EC 2.7.7.23). Catalysed by bifunctional UDP-N-acetylglucosamine pyrophosphorylase / glucosamine-1-phosphate N-acetyltransferase: glmU.

## De novo purine biosynthesis, PRPP + glutamine => IMP (module M00048, partly present)
(1) 5-Phospho-alpha-D-ribose 1-diphosphate + L-Glutamine <=> 5-Phosphoribosylamine. 5-Phosphoribosylamine + Diphosphate + L-Glutamate <=> L-Glutamine + 5-Phospho-alpha-D-ribose 1-diphosphate + H2O (R01072, EC 2.4.2.14). Catalysed by amidophosphoribosyltransferase: purF (AB9G37_03285).
(2) 5-Phosphoribosylamine <=> 5'-Phosphoribosylglycinamide. Reaction R04144.
(3) 5'-Phosphoribosylglycinamide <=> 5'-Phosphoribosyl-N-formylglycinamide. 10-Formyltetrahydrofolate + 5'-Phosphoribosylglycinamide <=> Tetrahydrofolate + 5'-Phosphoribosyl-N-formylglycinamide (R04325, EC 2.1.2.2). Catalysed by phosphoribosylglycinamide formyltransferase 1: purN (AB9G37_03275).
(4) 5'-Phosphoribosyl-N-formylglycinamide <=> 2-(Formamido)-N1-(5'-phosphoribosyl)acetamidine. ATP + 5'-Phosphoribosyl-N-formylglycinamide + L-Glutamine + H2O <=> ADP + Orthophosphate + 2-(Formamido)-N1-(5'-phosphoribosyl)acetamidine + L-Glutamate (R04463, EC 6.3.5.3). Catalysed by phosphoribosylformylglycinamidine synthase subunit PurS: purS (AB9G37_03300); phosphoribosylformylglycinamidine synthase subunit PurQ / glutaminase: purQ (AB9G37_03295).
(5) 2-(Formamido)-N1-(5'-phosphoribosyl)acetamidine <=> Aminoimidazole ribotide. ATP + 2-(Formamido)-N1-(5'-phosphoribosyl)acetamidine <=> ADP + Orthophosphate + Aminoimidazole ribotide (R04208, EC 6.3.3.1). Catalysed by phosphoribosylformylglycinamidine cyclo-ligase: purM (AB9G37_03280).
(6) Aminoimidazole ribotide <=> 5-Carboxyamino-1-(5-phospho-D-ribosyl)imidazole. Reaction R07404.
(7) 5-Carboxyamino-1-(5-phospho-D-ribosyl)imidazole <=> 1-(5-Phospho-D-ribosyl)-5-amino-4-imidazolecarboxylate. Reaction R07405.
(8) 1-(5-Phospho-D-ribosyl)-5-amino-4-imidazolecarboxylate <=> 1-(5'-Phosphoribosyl)-5-amino-4-(N-succinocarboxamide)-imidazole. ATP + 1-(5-Phospho-D-ribosyl)-5-amino-4-imidazolecarboxylate + L-Aspartate <=> ADP + Orthophosphate + 1-(5'-Phosphoribosyl)-5-amino-4-(N-succinocarboxamide)-imidazole (R04591, EC 6.3.2.6). Catalysed by phosphoribosylaminoimidazole-succinocarboxamide synthase: purC (AB9G37_03305).
(9) 1-(5'-Phosphoribosyl)-5-amino-4-(N-succinocarboxamide)-imidazole <=> 1-(5'-Phosphoribosyl)-5-amino-4-imidazolecarboxamide. 1-(5'-Phosphoribosyl)-5-amino-4-(N-succinocarboxamide)-imidazole <=> Fumarate + 1-(5'-Phosphoribosyl)-5-amino-4-imidazolecarboxamide (R04559, EC 4.3.2.2). Catalysed by adenylosuccinate lyase: purB (AB9G37_04715).
(10) 1-(5'-Phosphoribosyl)-5-amino-4-imidazolecarboxamide <=> 1-(5'-Phosphoribosyl)-5-formamido-4-imidazolecarboxamide. 10-Formyltetrahydrofolate + 1-(5'-Phosphoribosyl)-5-amino-4-imidazolecarboxamide <=> Tetrahydrofolate + 1-(5'-Phosphoribosyl)-5-formamido-4-imidazolecarboxamide (R04560, EC 2.1.2.3). Catalysed by phosphoribosylaminoimidazolecarboxamide formyltransferase / IMP cyclohydrolase: purH (AB9G37_03270).
(11) 1-(5'-Phosphoribosyl)-5-formamido-4-imidazolecarboxamide <=> IMP. IMP + H2O <=> 1-(5'-Phosphoribosyl)-5-formamido-4-imidazolecarboxamide (R01127, EC 3.5.4.10). Catalysed by phosphoribosylaminoimidazolecarboxamide formyltransferase / IMP cyclohydrolase: purH.

## Lysine biosynthesis, acetyl-DAP pathway, aspartate => lysine (module M00525, partly present)
(1) L-Aspartate <=> 4-Phospho-L-aspartate. Reaction R00480.
(2) 4-Phospho-L-aspartate <=> L-Aspartate 4-semialdehyde. Reaction R02291.
(3) L-Aspartate 4-semialdehyde <=> (2S,4S)-4-Hydroxy-2,3,4,5-tetrahydrodipicolinate. L-Aspartate 4-semialdehyde + Pyruvate <=> (2S,4S)-4-Hydroxy-2,3,4,5-tetrahydrodipicolinate + H2O (R10147, EC 4.3.3.7). Catalysed by 4-hydroxy-tetrahydrodipicolinate synthase: dapA (AB9G37_04495).
(4) (2S,4S)-4-Hydroxy-2,3,4,5-tetrahydrodipicolinate <=> 2,3,4,5-Tetrahydrodipicolinate. 2,3,4,5-Tetrahydrodipicolinate + NAD+ + H2O <=> (2S,4S)-4-Hydroxy-2,3,4,5-tetrahydrodipicolinate + NADH + H+ (R04198, EC 1.17.1.8). Catalysed by 4-hydroxy-tetrahydrodipicolinate reductase: dapB (AB9G37_04490). Alternatively: 2,3,4,5-Tetrahydrodipicolinate + NADP+ + H2O <=> (2S,4S)-4-Hydroxy-2,3,4,5-tetrahydrodipicolinate + NADPH + H+ (R04199, EC 1.17.1.8). Catalysed by 4-hydroxy-tetrahydrodipicolinate reductase: dapB.
(5) 2,3,4,5-Tetrahydrodipicolinate <=> N-Acetyl-L-2-amino-6-oxopimelate. 2,3,4,5-Tetrahydrodipicolinate + Acetyl-CoA + H2O <=> N-Acetyl-L-2-amino-6-oxopimelate + CoA (R04364, EC 2.3.1.89). Catalysed by tetrahydrodipicolinate N-acetyltransferase: dapD (AB9G37_04505).
(6) N-Acetyl-L-2-amino-6-oxopimelate <=> N6-Acetyl-LL-2,6-diaminoheptanedioate. N6-Acetyl-LL-2,6-diaminoheptanedioate + 2-Oxoglutarate <=> N-Acetyl-L-2-amino-6-oxopimelate + L-Glutamate (R04467, EC 2.6.1.-). Catalysed by aminotransferase: AB9G37_07590.
(7) N6-Acetyl-LL-2,6-diaminoheptanedioate <=> LL-2,6-Diaminoheptanedioate. Reaction R02733.
(8) LL-2,6-Diaminoheptanedioate <=> meso-2,6-Diaminoheptanedioate. Reaction R02735.
(9) meso-2,6-Diaminoheptanedioate <=> L-Lysine. meso-2,6-Diaminoheptanedioate <=> L-Lysine + CO2 (R00451, EC 4.1.1.20). Catalysed by diaminopimelate decarboxylase: lysA (AB9G37_04510).

## Pentose phosphate pathway, oxidative phase, glucose-6P => ribulose-5P (module M00006, partly present)
(1) beta-D-Glucose 6-phosphate <=> D-Glucono-1,5-lactone 6-phosphate. beta-D-Glucose 6-phosphate + NADP+ <=> D-Glucono-1,5-lactone 6-phosphate + NADPH + H+ (R02736, EC 1.1.1.363, 1.1.1.49). Catalysed by glucose-6-phosphate 1-dehydrogenase: zwf (AB9G37_06115). Alternatively: beta-D-Glucose 6-phosphate + NAD+ <=> D-Glucono-1,5-lactone 6-phosphate + NADH + H+ (R10907, EC 1.1.1.363). Catalysed by glucose-6-phosphate 1-dehydrogenase: zwf.
(2) D-Glucono-1,5-lactone 6-phosphate <=> 6-Phospho-D-gluconate. Reaction R02035.
(3) 6-Phospho-D-gluconate <=> D-Ribulose 5-phosphate. 6-Phospho-D-gluconate + NADP+ <=> D-Ribulose 5-phosphate + CO2 + NADPH + H+ (R01528, EC 1.1.1.44). Catalysed by 6-phosphogluconate dehydrogenase: gndA (AB9G37_06150), gnd (AB9G37_06525). Alternatively: 6-Phospho-D-gluconate + NAD+ <=> D-Ribulose 5-phosphate + CO2 + NADH + H+ (R10221, EC 1.1.1.343). Catalysed by 6-phosphogluconate dehydrogenase: gndA, gnd.

## Further reactions
  Acetyl-[acyl-carrier protein] + Malonyl-[acyl-carrier protein] <=> Acetoacetyl-[acp]. Acetyl-[acyl-carrier protein] + Malonyl-[acyl-carrier protein] <=> Acetoacetyl-[acp] + CO2 + Acyl-carrier protein (R04355, EC 2.3.1.179). Catalysed by 3-oxoacyl-[acyl-carrier-protein] synthase II: fabF (AB9G37_04620).
  Butyryl-[acp] + Malonyl-[acyl-carrier protein] <=> 3-Oxohexanoyl-[acp]. Butyryl-[acp] + Malonyl-[acyl-carrier protein] <=> 3-Oxohexanoyl-[acp] + CO2 + Acyl-carrier protein (R04952, EC 2.3.1.179). Catalysed by 3-oxoacyl-[acyl-carrier-protein] synthase II: fabF.
  Hexanoyl-[acp] + Malonyl-[acyl-carrier protein] <=> 3-Oxooctanoyl-[acp]. Hexanoyl-[acp] + Malonyl-[acyl-carrier protein] <=> 3-Oxooctanoyl-[acp] + CO2 + Acyl-carrier protein (R04957, EC 2.3.1.179). Catalysed by 3-oxoacyl-[acyl-carrier-protein] synthase II: fabF.
  Octanoyl-[acp] + Malonyl-[acyl-carrier protein] <=> 3-Oxodecanoyl-[acp]. Octanoyl-[acp] + Malonyl-[acyl-carrier protein] <=> 3-Oxodecanoyl-[acp] + CO2 + Acyl-carrier protein (R04960, EC 2.3.1.179). Catalysed by 3-oxoacyl-[acyl-carrier-protein] synthase II: fabF.
  Decanoyl-[acp] + Malonyl-[acyl-carrier protein] <=> 3-Oxododecanoyl-[acp]. Decanoyl-[acp] + Malonyl-[acyl-carrier protein] <=> 3-Oxododecanoyl-[acp] + CO2 + Acyl-carrier protein (R04963, EC 2.3.1.179). Catalysed by 3-oxoacyl-[acyl-carrier-protein] synthase II: fabF.
  Dodecanoyl-[acyl-carrier protein] + Malonyl-[acyl-carrier protein] <=> 3-Oxotetradecanoyl-[acp]. Dodecanoyl-[acyl-carrier protein] + Malonyl-[acyl-carrier protein] <=> 3-Oxotetradecanoyl-[acp] + CO2 + Acyl-carrier protein (R04726, EC 2.3.1.179). Catalysed by 3-oxoacyl-[acyl-carrier-protein] synthase II: fabF.
  Tetradecanoyl-[acp] + Malonyl-[acyl-carrier protein] <=> 3-Oxohexadecanoyl-[acp]. Tetradecanoyl-[acp] + Malonyl-[acyl-carrier protein] <=> 3-Oxohexadecanoyl-[acp] + CO2 + Acyl-carrier protein (R04968, EC 2.3.1.179). Catalysed by 3-oxoacyl-[acyl-carrier-protein] synthase II: fabF.
  Acetyl-CoA <=> Malonyl-CoA. ATP + Acetyl-CoA + HCO3- <=> ADP + Orthophosphate + Malonyl-CoA (R00742, EC 6.4.1.2). Catalysed by acetyl-CoA carboxylase, biotin carboxylase subunit: accC (AB9G37_04605); acetyl-CoA carboxylase carboxyl transferase subunit beta: accD (AB9G37_04600).
  Acetaldehyde <=> Acetyl-CoA. Acetaldehyde + CoA + NAD+ <=> Acetyl-CoA + NADH + H+ (R00228, EC 1.2.1.10). Catalysed by acetaldehyde dehydrogenase / alcohol dehydrogenase: adhE (AB9G37_08375).
  L-Methionine <=> S-Adenosyl-L-methionine. Orthophosphate + Diphosphate + S-Adenosyl-L-methionine <=> ATP + L-Methionine + H2O (R00177, EC 2.5.1.6). Catalysed by S-adenosylmethionine synthetase: metK (AB9G37_06310).
  (R)-Mevalonate <=> (R)-5-Phosphomevalonate. ATP + (R)-Mevalonate <=> ADP + (R)-5-Phosphomevalonate (R02245, EC 2.7.1.36). Catalysed by mevalonate kinase: mvk (AB9G37_03095).
  Isopentenyl diphosphate <=> Dimethylallyl diphosphate (R01123, EC 5.3.3.2). Catalysed by isopentenyl-diphosphate Delta-isomerase: fni (AB9G37_03080).
  Isochorismate <=> 2-Succinyl-5-enolpyruvyl-6-hydroxy-3-cyclohexene-1-carboxylate. Isochorismate + 2-Oxoglutarate <=> 2-Succinyl-5-enolpyruvyl-6-hydroxy-3-cyclohexene-1-carboxylate + CO2 (R08165, EC 2.2.1.9). Catalysed by 2-succinyl-5-enolpyruvyl-6-hydroxy-3-cyclohexene-1-carboxylate synthase: menD (AB9G37_00340).
  (1R,6R)-6-Hydroxy-2-succinylcyclohexa-2,4-diene-1-carboxylate <=> 2-Succinylbenzoate. 2-Succinylbenzoate + H2O <=> (1R,6R)-6-Hydroxy-2-succinylcyclohexa-2,4-diene-1-carboxylate (R04031, EC 4.2.1.113). Catalysed by o-succinylbenzoate synthase: menC (AB9G37_00350).
  2-Succinylbenzoyl-CoA <=> 1,4-Dihydroxy-2-naphthoyl-CoA. 2-Succinylbenzoyl-CoA <=> 1,4-Dihydroxy-2-naphthoyl-CoA + H2O (R07263, EC 4.1.3.36). Catalysed by naphthoate synthase: menB (AB9G37_08095).
  Glycine <=> L-Serine. 5,10-Methylenetetrahydrofolate + Glycine + H2O <=> Tetrahydrofolate + L-Serine (R00945, EC 2.1.2.1). Catalysed by glycine hydroxymethyltransferase: glyA (AB9G37_08525).
  L-Glutamate <=> L-Glutamyl-tRNA(Glu). tRNA(Glu) + L-Glutamate + ATP <=> L-Glutamyl-tRNA(Glu) + Diphosphate + AMP (R05578, EC 6.1.1.24). Catalysed by nondiscriminating glutamyl-tRNA synthetase: gltX (AB9G37_00165).
  Glycine <=> Ammonia. Glycine + Tetrahydrofolate + NAD+ <=> 5,10-Methylenetetrahydrofolate + Ammonia + CO2 + NADH + H+ (R01221, EC 1.4.1.27). Catalysed by dihydrolipoyl dehydrogenase: lpdA (AB9G37_02105).
  Malonyl-[acp] methyl ester <=> 3-Ketoglutaryl-[acp] methyl ester. Malonyl-[acp] methyl ester + Malonyl-[acyl-carrier protein] <=> 3-Ketoglutaryl-[acp] methyl ester + CO2 + Acyl-carrier protein (R10115, EC 2.3.1.179). Catalysed by 3-oxoacyl-[acyl-carrier-protein] synthase II: fabF.
  Glutaryl-[acp] methyl ester <=> 3-Ketopimeloyl-[acp] methyl ester. Glutaryl-[acp] methyl ester + Malonyl-[acyl-carrier protein] <=> 3-Ketopimeloyl-[acp] methyl ester + CO2 + Acyl-carrier protein (R10119, EC 2.3.1.179). Catalysed by 3-oxoacyl-[acyl-carrier-protein] synthase II: fabF.
  Sulfur-carrier protein <=> Adenylyl-[sulfur-carrier protein]. Sulfur-carrier protein + ATP <=> Adenylyl-[sulfur-carrier protein] + Diphosphate (R07459, EC 2.7.7.73). Catalysed by sulfur carrier protein ThiS adenylyltransferase: thiF (AB9G37_07445).
  4-Amino-5-hydroxymethyl-2-methylpyrimidine diphosphate + 2-(2-Carboxy-4-methylthiazol-5-yl)ethyl phosphate <=> Thiamin monophosphate. 4-Amino-5-hydroxymethyl-2-methylpyrimidine diphosphate + 2-(2-Carboxy-4-methylthiazol-5-yl)ethyl phosphate <=> Thiamin monophosphate + Diphosphate + CO2 (R10712, EC 2.5.1.3). Catalysed by thiamine-phosphate pyrophosphorylase: thiE (AB9G37_04795).
  D-Xylulose <=> D-Xylulose 5-phosphate. ATP + D-Xylulose <=> ADP + D-Xylulose 5-phosphate (R01639, EC 2.7.1.17). Catalysed by xylulokinase: xylB (AB9G37_00015).
  Deamino-NAD+ <=> NAD+. ATP + Deamino-NAD+ + Ammonia <=> AMP + Diphosphate + NAD+ (R00189, EC 6.3.1.5). Catalysed by NAD+ synthase: nadE (AB9G37_08970).
  ADP <=> dADP. dADP + Thioredoxin disulfide + H2O <=> Thioredoxin + ADP (R02017, EC 1.17.4.1). Catalysed by ribonucleoside-diphosphate reductase alpha chain: nrdE (AB9G37_00860).
  GDP <=> dGDP. dGDP + Thioredoxin disulfide + H2O <=> GDP + Thioredoxin (R02019, EC 1.17.4.1). Catalysed by ribonucleoside-diphosphate reductase alpha chain: nrdE.
  CDP <=> dCDP. dCDP + Thioredoxin disulfide + H2O <=> Thioredoxin + CDP (R02024, EC 1.17.4.1). Catalysed by ribonucleoside-diphosphate reductase alpha chain: nrdE.
  UDP <=> dUDP. dUDP + Thioredoxin disulfide + H2O <=> Thioredoxin + UDP (R02018, EC 1.17.4.1). Catalysed by ribonucleoside-diphosphate reductase alpha chain: nrdE.
  Enzyme N6-(dihydrolipoyl)lysine <=> Enzyme N6-(lipoyl)lysine. Enzyme N6-(dihydrolipoyl)lysine + NAD+ <=> Enzyme N6-(lipoyl)lysine + NADH + H+ (R07618, EC 1.8.1.4). Catalysed by dihydrolipoyl dehydrogenase: lpdA.
  4-(Cytidine 5'-diphospho)-2-C-methyl-D-erythritol <=> 2-Phospho-4-(cytidine 5'-diphospho)-2-C-methyl-D-erythritol. 4-(Cytidine 5'-diphospho)-2-C-methyl-D-erythritol + ATP <=> 2-Phospho-4-(cytidine 5'-diphospho)-2-C-methyl-D-erythritol + ADP (R05634, EC 2.7.1.148). Catalysed by 4-diphosphocytidyl-2-C-methyl-D-erythritol kinase: ispE (AB9G37_05845).
  Anthraniloyl-CoA <=> 2-Methylquinolin-4-ol. Anthraniloyl-CoA + 2 Malonyl-CoA <=> 2-Methylquinolin-4-ol + 3 CO2 + 3 CoA (R12049, EC 2.3.1.-). Catalysed by acyl carrier protein: acpP (AB9G37_01190).
  Pantetheine 4'-phosphate <=> Dephospho-CoA. ATP + Pantetheine 4'-phosphate <=> Diphosphate + Dephospho-CoA (R03035, EC 2.7.7.3). Catalysed by pantetheine-phosphate adenylyltransferase: coaD (AB9G37_02075).
  Acetyl phosphate <=> Acetyl-CoA. Acetyl-CoA + Orthophosphate <=> CoA + Acetyl phosphate (R00230, EC 2.3.1.8). Catalysed by phosphate acetyltransferase: pta (AB9G37_05005).
  D-Glucose 1-phosphate <=> UDP-glucose. UTP + D-Glucose 1-phosphate <=> Diphosphate + UDP-glucose (R00289, EC 2.7.7.9). Catalysed by UTP--glucose-1-phosphate uridylyltransferase: galU (AB9G37_05120).
  (R)-5-Diphosphomevalonate <=> Isopentenyl diphosphate. ATP + (R)-5-Diphosphomevalonate <=> ADP + Orthophosphate + Isopentenyl diphosphate + CO2 (R01121, EC 4.1.1.33). Catalysed by diphosphomevalonate decarboxylase: mvaD (AB9G37_03090).
  D-Galactonate <=> 2-Dehydro-3-deoxy-D-galactonate. D-Galactonate <=> 2-Dehydro-3-deoxy-D-galactonate + H2O (R03033, EC 4.2.1.6). Catalysed by galactonate dehydratase: dgoD (AB9G37_09190).
  Thiamin monophosphate <=> Thiamine. Thiamin monophosphate + H2O <=> Thiamine + Orthophosphate (R02135, EC 3.1.3.100). Catalysed by ribosome biogenesis GTPase / thiamine phosphate phosphatase: rsgA (AB9G37_01150).
  Thiamine <=> Thiamin diphosphate. ATP + Thiamine <=> AMP + Thiamin diphosphate (R00619, EC 2.7.6.2). Catalysed by thiamine pyrophosphokinase: AB9G37_01160.
  N-Carbamoyl-L-aspartate <=> (S)-Dihydroorotate. (S)-Dihydroorotate + H2O <=> N-Carbamoyl-L-aspartate (R01993, EC 3.5.2.3). Catalysed by dihydroorotase: AB9G37_09005.
  Orotate + 5-Phospho-alpha-D-ribose 1-diphosphate <=> Orotidine 5'-phosphate. Orotidine 5'-phosphate + Diphosphate <=> Orotate + 5-Phospho-alpha-D-ribose 1-diphosphate (R01870, EC 2.4.2.10). Catalysed by orotate phosphoribosyltransferase: pyrE (AB9G37_09030).
  Orotidine 5'-phosphate <=> UMP. Orotidine 5'-phosphate <=> UMP + CO2 (R00965, EC 4.1.1.23). Catalysed by orotidine-5'-phosphate decarboxylase: pyrF (AB9G37_09025).
  L-Serine <=> O-Acetyl-L-serine. L-Serine + Acetyl-CoA <=> O-Acetyl-L-serine + CoA (R00586, EC 2.3.1.30). Catalysed by serine O-acetyltransferase: epsC (AB9G37_05375).
  dTMP <=> dTDP. ATP + dTMP <=> ADP + dTDP (R02094, EC 2.7.4.9). Catalysed by dTMP kinase: tmk (AB9G37_08735).
  Ammonia <=> L-Glutamine. ATP + L-Glutamate + Ammonia <=> ADP + Orthophosphate + L-Glutamine (R00253, EC 6.3.1.2). Catalysed by glutamine synthetase: glnA (AB9G37_00295).
  Pantothenate <=> D-4'-Phosphopantothenate. ATP + Pantothenate <=> ADP + D-4'-Phosphopantothenate (R03018, EC 2.7.1.33). Catalysed by type I pantothenate kinase: coaA (AB9G37_04160).
  dTDP-glucose <=> dTDP-4-oxo-6-deoxy-D-glucose. dTDP-glucose <=> dTDP-4-oxo-6-deoxy-D-glucose + H2O (R06513, EC 4.2.1.46). Catalysed by dTDP-glucose 4,6-dehydratase: rfbB (AB9G37_06365).
  N6-(1,2-Dicarboxyethyl)-AMP <=> AMP. N6-(1,2-Dicarboxyethyl)-AMP <=> Fumarate + AMP (R01083, EC 4.3.2.2). Catalysed by adenylosuccinate lyase: purB.
  Xanthosine 5'-phosphate <=> GMP. ATP + Xanthosine 5'-phosphate + Ammonia <=> AMP + Diphosphate + GMP (R01230, EC 6.3.5.2). Catalysed by GMP synthase (glutamine-hydrolysing): guaA (AB9G37_07780).
